Reactions with no subsystem in Saccharomyces cerevisiae S288C (part 3 of 5)
Subsystem of ymn (TelmaAfonso/DeYeast), a genome-scale metabolic model of Saccharomyces cerevisiae S288C. It holds 1203 reactions and 680 genes.

reaction | equation | compartment | EC | gene rule | PMID
kynurenine 3-monooxygenase | L-kynurenine + H+ + NADPH + oxygen => NADP(+) + 3-hydroxy-L-kynurenine + H2O | cytoplasm | - | BNA4 | -
3-hydroxy-L-kynurenine hydrolase | 3-hydroxy-L-kynurenine + H2O => 3-hydroxyanthranilate + L-alanine | cytoplasm | - | BNA5 | -
3-hydroxyanthranilate 3,4-dioxygenase | 3-hydroxyanthranilate + oxygen => H+ + 2-amino-3-carboxymuconate-6-semialdehyde | cytoplasm | - | BNA1 | -
spontaneous 2-amino-3-carboxymuconate-6-semialdehyde to quinolinate | 2-amino-3-carboxymuconate-6-semialdehyde => quinolinate + H2O | cytoplasm | - | - | -
kynureninase | L-kynurenine + H2O => H+ + anthranilate + L-alanine | cytoplasm | - | BNA5 | -
arginase | L-arginine + H2O => urea + ornithine | cytoplasm | - | CAR1 | -
ornithine decarboxylase | ornithine + H+ => CO2 + putrescine | cytoplasm | - | SPE1 | -
glutathione peridoxase | hydrogen peroxide + 2 glutathione <=> glutathione disulfide + 2 H2O | cytoplasm | - | (((HYR1 or GRX1) or GPX2) or GPX1) or GRX2 | -
glutathione oxidoreductase | glutathione disulfide + H+ + NADPH => NADP(+) + 2 glutathione | cytoplasm | - | (((GRX1 and GLR1) or (GRX3 and GLR1)) or (GRX4 and GLR1)) or (GRX2 and GLR1) | -
ribulose 5-phosphate 3-epimerase | D-ribulose 5-phosphate <=> D-xylulose 5-phosphate | cytoplasm | - | RPE1 | -
glycine C-acetyltransferase | L-2-amino-3-oxobutanoate + CoA => acetyl-CoA + L-glycine | cytoplasm | - | - | -
fatty acid synthase (n-C8:0), lumped reaction | acetyl-CoA + 3 malonyl-CoA + 8 H+ + 6 NADPH => 6 NADP(+) + 3 CO2 + 2 H2O + octanoate + 4 CoA | cytoplasm | - | ((ACC1 and ACB1) and FAS1) and FAS2 | -
fatty acid synthase (n-C10:0) | malonyl-CoA + 3 H+ + octanoate + 2 NADPH => 2 NADP(+) + decanoate + CO2 + H2O + CoA | cytoplasm | - | ((ACC1 and ACB1) and FAS1) and FAS2 | -
fatty acid synthase (n-C12:0) | decanoate + malonyl-CoA + 3 H+ + 2 NADPH => 2 NADP(+) + CO2 + laurate + H2O + CoA | cytoplasm | - | ((ACC1 and ACB1) and FAS1) and FAS2 | -
fatty acid synthase (n-C14:0) | malonyl-CoA + 3 H+ + laurate + 2 NADPH => 2 NADP(+) + CO2 + myristate + H2O + CoA | cytoplasm | - | ((ACC1 and ACB1) and FAS1) and FAS2 | -
fatty acid synthase (n-C16:0) | malonyl-CoA + 3 H+ + myristate + 2 NADPH => 2 NADP(+) + CO2 + H2O + palmitate + CoA | cytoplasm | - | ((ACC1 and ACB1) and FAS1) and FAS2 | -
fatty acid synthase (n-C18:0) | malonyl-CoA + 3 H+ + palmitate + 2 NADPH => stearate + 2 NADP(+) + CO2 + H2O + CoA | cytoplasm | - | ((ACC1 and ACB1) and FAS1) and FAS2 | -
fatty acid synthase (n-C24:0), lumped reaction | stearate + 3 malonyl-CoA + 9 H+ + 6 NADPH => 6 NADP(+) + 3 CO2 + lignoceric acid + 3 H2O + 3 CoA | cytoplasm | - | (TSC13 and ELO2) and ELO3 | -
fatty acid synthase (n-C26:0) | malonyl-CoA + 3 H+ + lignoceric acid + 2 NADPH => 2 NADP(+) + cerotate + CO2 + H2O + CoA | cytoplasm | - | (TSC13 and ELO2) and ELO3 | -
fatty-acid--CoA ligase (octadecanoate) | stearate + ATP + CoA <=> AMP + diphosphate + stearoyl-CoA | cytoplasm | - | (FAA3 or FAA1) or FAA4 | -
stearoyl-CoA desaturase (n-C18:0CoA -> n-C18:1CoA) | H+ + stearoyl-CoA + oxygen => oleoyl-CoA + 2 H2O | cytoplasm | - | OLE1 | -
fatty-acid--CoA ligase (octadecenoate) | ATP + CoA + oleate <=> oleoyl-CoA + AMP + diphosphate | cytoplasm | - | (FAA3 or FAA1) or FAA4 | -
fatty-acyl-ACP hydrolase | H2O + stearoyl-ACP <=> stearate + H+ + acyl-carrier protein | cytoplasm | - | FAS1 and FAS2 | -
malonyl-CoA-ACP transacylase | malonyl-CoA + acyl-carrier protein => carboxyacetyl-ACP + CoA | cytoplasm | - | FAS1 and FAS2 | -
acetyl-CoA ACP transacylase | acetyl-CoA + acyl-carrier protein => acetyl-ACP + CoA | cytoplasm | - | FAS1 and FAS2 | -
fatty-acyl-ACP hydrolase | cis-vaccenoyl-ACP + H2O <=> H+ + acyl-carrier protein + oleate | cytoplasm | - | FAS1 and FAS2 | -
fatty-acyl-ACP hydrolase | octadec-9-ynoyl-ACP + H2O <=> H+ + acyl-carrier protein + linoleic acid | cytoplasm | - | FAS1 and FAS2 | -
fatty-acid--CoA ligase (octadecynoate) | ATP + linoleic acid + CoA <=> octadec-9-ynoyl-CoA + AMP + diphosphate | cytoplasm | - | (FAA3 or FAA1) or FAA4 | -
fatty-acyl-ACP hydrolase | lauroyl-ACP + H2O <=> H+ + laurate + acyl-carrier protein | cytoplasm | - | FAS1 and FAS2 | -
fatty acid synthase (n-C14:1) | malonyl-CoA + 4 H+ + laurate + 3 NADPH + oxygen => 3 NADP(+) + myristoleate + CO2 + 3 H2O + CoA | cytoplasm | - | ELO1 | -
fatty-acyl-ACP hydrolase | (Z)-tetradec-7-enoyl-ACP + H2O <=> myristoleate + H+ + acyl-carrier protein | cytoplasm | - | FAS1 and FAS2 | -
fatty-acid--CoA ligase (tetradecenoate) | myristoleate + ATP + CoA <=> AMP + tetradecenoyl-CoA + diphosphate | cytoplasm | - | (FAA3 or FAA1) or FAA4 | -
fatty-acyl-ACP hydrolase | myristoyl-ACP + H2O <=> H+ + myristate + acyl-carrier protein | cytoplasm | - | FAS1 and FAS2 | -
fatty acid synthase (n-C16:1) | malonyl-CoA + 4 H+ + myristate + 3 NADPH + oxygen => 3 NADP(+) + CO2 + palmitoleate + 3 H2O + CoA | cytoplasm | - | ELO1 | -
fatty-acid--CoA ligase (hexadecenoate) | ATP + palmitoleate + CoA <=> hexadec-2-enoyl-CoA + AMP + diphosphate | cytoplasm | - | (FAA3 or FAA1) or FAA4 | -
fatty-acyl-ACP hydrolase | cis-palmitoleoyl-ACP + H2O <=> palmitoleate + H+ + acyl-carrier protein | cytoplasm | - | FAS1 and FAS2 | -
fatty-acyl-ACP hydrolase | palmitoyl-ACP + H2O <=> H+ + acyl-carrier protein + palmitate | cytoplasm | - | FAS1 and FAS2 | -
fatty acid synthase (n-C18:1) | malonyl-CoA + 4 H+ + palmitate + 3 NADPH + oxygen => 3 NADP(+) + CO2 + 3 H2O + CoA + oleate | cytoplasm | - | ELO1 | -
fatty-acid--CoA ligase (hexadecanoate) | ATP + palmitate + CoA => AMP + diphosphate + palmitoyl-CoA | cytoplasm | - | (FAA3 or FAA1) or FAA4 | -
palmitoyl-CoA desaturase (n-C16:0CoA -> n-C16:1CoA) | H+ + oxygen + palmitoyl-CoA => hexadec-2-enoyl-CoA + 2 H2O | cytoplasm | - | OLE1 | -
fatty-acyl-CoA synthase (n-C18:0CoA) | malonyl-CoA + 3 H+ + 2 NADPH + palmitoyl-CoA => 2 NADP(+) + CO2 + H2O + stearoyl-CoA + CoA | cytoplasm | - | ((ACC1 and ACB1) and FAS1) and FAS2 | -
fatty-acid--CoA ligase (tetradecanoate) | ATP + myristate + CoA => AMP + myristoyl-CoA + diphosphate | cytoplasm | - | (FAA3 or FAA1) or FAA4 | -
fatty-acyl-CoA synthase (n-C16:0CoA) | myristoyl-CoA + malonyl-CoA + 3 H+ + 2 NADPH => 2 NADP(+) + CO2 + H2O + CoA + palmitoyl-CoA | cytoplasm | - | ((ACC1 and ACB1) and FAS1) and FAS2 | -
isa fatty acid | decanoate => 0.384615 fatty acid | cytoplasm | - | - | -
triacylglycerol lipase | fatty acid + diglyceride => triglyceride | cytoplasm | - | TGL2 | -
isa fatty acid | octanoate => 0.307692 fatty acid | cytoplasm | - | - | -
fatty acyl-CoA synthase (n-C8:0CoA), lumped reaction | acetyl-CoA + 3 malonyl-CoA + 9 H+ + 6 NADPH => 6 NADP(+) + 3 CO2 + octanoyl-CoA + 3 H2O + 3 CoA | cytoplasm | - | ((ACC1 and ACB1) and FAS1) and FAS2 | -
fatty acyl-CoA synthase (n-C10:0CoA) | malonyl-CoA + 3 H+ + octanoyl-CoA + 2 NADPH => 2 NADP(+) + decanoyl-CoA + CO2 + H2O + CoA | cytoplasm | - | ((ACC1 and ACB1) and FAS1) and FAS2 | -
fatty-acyl-CoA synthase (n-C12:0CoA) | decanoyl-CoA + malonyl-CoA + 3 H+ + 2 NADPH => 2 NADP(+) + CO2 + lauroyl-CoA + H2O + CoA | cytoplasm | - | ((ACC1 and ACB1) and FAS1) and FAS2 | -
fatty-acyl-CoA synthase (n-C14:0CoA) | malonyl-CoA + 3 H+ + lauroyl-CoA + 2 NADPH => 2 NADP(+) + myristoyl-CoA + CO2 + H2O + CoA | cytoplasm | - | ((ACC1 and ACB1) and FAS1) and FAS2 | -
acetyl-CoA C-acetyltransferase | 2 acetyl-CoA => acetoacetyl-CoA + CoA | cytoplasm | - | ERG10 | -
hydroxymethylglutaryl CoA synthase | acetyl-CoA + acetoacetyl-CoA + H2O => 3-hydroxy-3-methylglutaryl-CoA + H+ + CoA | cytoplasm | - | ERG13 | -
hydroxymethylglutaryl CoA reductase | 3-hydroxy-3-methylglutaryl-CoA + 2 H+ + 2 NADPH => 2 NADP(+) + (R)-mevalonate + CoA | cytoplasm | - | HMG2 or HMG1 | -
mevalonate kinase (atp) | ATP + (R)-mevalonate => (R)-5-phosphomevalonic acid + H+ + ADP | cytoplasm | - | ERG12 | -
mevalonate kinase (gtp) | GTP + (R)-mevalonate => (R)-5-phosphomevalonic acid + H+ + GDP | cytoplasm | - | ERG12 | -
mevalonate kinase (UTP) | UTP + (R)-mevalonate => (R)-5-phosphomevalonic acid + H+ + UDP | cytoplasm | - | ERG12 | -
acetyl-CoA carboxylase, reaction | ATP + acetyl-CoA + bicarbonate => phosphate + malonyl-CoA + H+ + ADP | cytoplasm | - | ACC1 | -
aldehyde dehydrogenase (2-methylbutanol, NAD) | NADH + H+ + 2-methylbutanal => 2-methylbutanol + NAD | cytoplasm | - | (ADH1 or ADH5) or SFA1 | -
alpha 1,2-mannosyltransferase | GDP-alpha-D-mannose + beta-D-mannosyldiacetylchitobiosyldiphosphodolichol => H+ + GDP + alpha-D-mannosyl-beta-D-mannosyldiacetylchitobiosyldiphosphodolichol | Golgi | - | ((((((KTR3 or KTR4) or KRE2) or YUR1) or KTR2) or KTR5) or KTR1) or KTR6 | -
alpha-glucosidase | maltose + H2O => 2 D-glucose | cytoplasm | - | ((((IMA5 or IMA3) or MAL32) or MAL12) or IMA1) or IMA4 | -
hexokinase (D-glucose:ATP) | D-glucose + ATP => H+ + D-glucose 6-phosphate + ADP | cytoplasm | - | (HXK2 or HXK1) or GLK1 | -
alpha,alpha-trehalose-phosphate synthase (UDP-forming) | UDP-D-glucose + D-glucose 6-phosphate => H+ + alpha,alpha-trehalose 6-phosphate + UDP | cytoplasm | - | ((TPS1 and TPS2) and TPS3) or ((TSL1 and TPS1) and TPS2) | -
trehalose-phosphatase | alpha,alpha-trehalose 6-phosphate + H2O => phosphate + trehalose | cytoplasm | - | ((TPS1 and TPS2) and TPS3) or ((TSL1 and TPS1) and TPS2) | -
alpha,alpha-trehalase | trehalose + H2O => 2 D-glucose | cytoplasm | - | NTH1 | -
myo-inositol-1-phosphate synthase | D-glucose 6-phosphate => 1D-myo-inositol 1-phosphate | cytoplasm | - | INO1 | -
myo-inositol 1-phosphatase | H2O + 1D-myo-inositol 1-phosphate => phosphate + myo-inositol | cytoplasm | - | INM1 or INM2 | -
phosphoglucomutase | D-glucose 6-phosphate <=> D-glucose 1-phosphate | cytoplasm | - | (PRM15 or PGM2) or PGM1 | -
UTP-glucose-1-phosphate uridylyltransferase | H+ + UTP + D-glucose 1-phosphate <=> UDP-D-glucose + diphosphate | cytoplasm | - | UGP1 | -
UDP-glucose:ergosterol glucosyltransferase | UDP-D-glucose + ergosterol => H+ + UDP + ergosterol 3-beta-D-glucoside | cytoplasm | - | ATG26 | -
UDPglucose--hexose-1-phosphate uridylyltransferase | UDP-D-glucose + alpha-D-galactose 1-phosphate <=> UDP-D-galactose + D-glucose 1-phosphate | cytoplasm | - | GAL7 | -
UDPglucose 4-epimerase | UDP-D-glucose <=> UDP-D-galactose | cytoplasm | - | GAL10 | -
glycogen (starch) synthase | UDP-D-glucose + H2O => H+ + UDP + glycogen | cytoplasm | - | (((GLG1 and GSY1) or (GLG2 and GSY1)) or (GSY2 and GLG1)) or (GSY2 and GLG2) | -
glucan 1,4-alpha-glucosidase | H2O + glycogen => D-glucose | cytoplasm | - | GDB1 | -
glycogen phosphorylase | phosphate + glycogen => D-glucose 1-phosphate | cytoplasm | - | GPH1 | -
amidase | H2O + 4-guanidinobutanamide => ammonium + 4-guanidinobutanoic acid | cytoplasm | - | HER2 | -
alpha,alpha-trehalase | trehalose + H2O => 2 D-glucose | vacuole | - | ATH1 | -
isa acyl-CoA | (S)-3-hydroxypalmitoyl-CoA => 0.787234 acyl-CoA | endoplasmic reticulum | - | - | -
glycerol-3-phosphate/dihydroxyacetone phosphate acyltransferase | glycerol 3-phosphate + acyl-CoA => 1-acyl-sn-glycerol 3-phosphate + 2 H+ + CoA | endoplasmic reticulum | - | GPT2 or SCT1 | -
1-acyl-sn-gylcerol-3-phosphate acyltransferase | 1-acyl-sn-glycerol 3-phosphate + acyl-CoA => phosphatidate + 4 H+ + CoA | endoplasmic reticulum | - | SLC1 or ALE1 | -
CDP-diacylglycerol synthase | phosphatidate + H+ + CTP => diphosphate + CDP-diacylglycerol | endoplasmic reticulum | - | CDS1 | -
phosphatidylserine synthase | L-serine + CDP-diacylglycerol <=> CMP + 2 H+ + phosphatidyl-L-serine | endoplasmic reticulum | - | CHO1 | -
glycerol-3-phosphate/dihydroxyacetone phosphate acyltransferase | dihydroxyacetone phosphate + acyl-CoA => CoA + acylglycerone phosphate | endoplasmic reticulum | - | GPT2 or SCT1 | -
isa acyl-CoA | (S)-3-hydroxyhexacosanoyl-CoA => acyl-CoA | endoplasmic reticulum | - | - | -
isa acyl-CoA | (S)-3-hydroxytetradecanoyl-CoA => 0.744681 acyl-CoA | endoplasmic reticulum | - | - | -
isa acyl-CoA | 3-hydroxyoctadecanoyl-CoA => 0.829787 acyl-CoA | endoplasmic reticulum | - | - | -
isa acyl-CoA | hexacosanoyl-CoA => acyl-CoA | endoplasmic reticulum | - | - | -
ADP-ribose 2,3-cyclic phosphodiesterase | 2',3'-cyclic AMP + H+ + H2O => adenosine 2'-phosphate | cytoplasm | - | CPD1 | -
adenylate kinase (GTP) | AMP + GTP <=> GDP + ADP | mitochondrion | - | ADK2 | -
aldehyde dehydrogenase (2-methylbutanol, NAD) | NADH + H+ + 2-methylbutanal => 2-methylbutanol + NAD | mitochondrion | - | ADH4 or ADH3 | -
mitochondrial alcohol dehydrogenase | acetaldehyde + NADH + H+ => NAD + ethanol | mitochondrion | - | ADH4 or ADH3 | -
aldehyde dehydrogenase (acetylaldehyde, NAD) | acetaldehyde + H2O + NAD => NADH + acetate + 2 H+ | mitochondrion | - | ALD4 | -
aldehyde dehydrogenase (indole-3-acetaldehyde, NAD) | H2O + indol-3-ylacetaldehyde + NAD => indole-3-acetate + NADH + 2 H+ | mitochondrion | - | ALD4 | -
aldehyde dehydrogenase (2-phenylethanol, NAD) | phenylacetaldehyde + NADH + H+ => 2-phenylethanol + NAD | mitochondrion | - | ADH4 or ADH3 | -
aldehyde dehydrogenase (isobutyl alcohol, NAD) | NADH + H+ + isobutyraldehyde => isobutanol + NAD | mitochondrion | - | ADH4 or ADH3 | -
aldehyde dehydrogenase (tryptophol, NAD) | NADH + indol-3-ylacetaldehyde + H+ => tryptophol + NAD | mitochondrion | - | ADH4 or ADH3 | -
aldehyde dehydrogenase (isoamyl alcohol, NAD) | 3-methylbutanal + NADH + H+ => isoamylol + NAD | mitochondrion | - | ADH4 or ADH3 | -
IPS phospholipase C | mannosylinositol phosphorylceramide B (C26) + H2O => mannose-1D-myo-inositol 1-phosphate + ceramide-2 (C26) | mitochondrion | - | ISC1 | -
IPS phospholipase C | H2O + mannosylinositol phosphorylceramide B (C24) => mannose-1D-myo-inositol 1-phosphate + ceramide-2 (C24) | mitochondrion | - | ISC1 | -
IPS phospholipase C | mannosylinositol phosphorylceramide C (C26) + H2O => mannose-1D-myo-inositol 1-phosphate + ceramide-3 (C26) | mitochondrion | - | ISC1 | -
IPS phospholipase C | H2O + mannosylinositol phosphorylceramide C (C24) => mannose-1D-myo-inositol 1-phosphate + ceramide-3 (C24) | mitochondrion | - | ISC1 | -
IPS phospholipase C | H2O + mannosylinositol phosphorylceramide D (C26) => ceramide-4 (C26) + mannose-1D-myo-inositol 1-phosphate | mitochondrion | - | ISC1 | -
IPS phospholipase C | H2O + mannosylinositol phosphorylceramide D (C24) => ceramide-4 (C24) + mannose-1D-myo-inositol 1-phosphate | mitochondrion | - | ISC1 | -
IPS phospholipase C | H2O + inositol phosphomannosylinositol phosphoceramide A (C26) => ceramide-1 (C26) + mannose-(1D-myo-inositol 1-phosphate)2 | mitochondrion | - | ISC1 | -
IPS phospholipase C | H2O + inositol phosphomannosylinositol phosphoceramide A (C24) => ceramide-1 (C24) + mannose-(1D-myo-inositol 1-phosphate)2 | mitochondrion | - | ISC1 | -
IPS phospholipase C | H2O + inositol phosphomannosylinositol phosphoceramide B' (C26) => ceramide-2' (C26) + mannose-(1D-myo-inositol 1-phosphate)2 | mitochondrion | - | ISC1 | -
IPS phospholipase C | H2O + inositol phosphomannosylinositol phosphoceramide B' (C24) => ceramide-2' (C24) + mannose-(1D-myo-inositol 1-phosphate)2 | mitochondrion | - | ISC1 | -
C-s24 sterol reductase | H+ + NADPH + ergosta-5,7,22,24(28)-tetraen-3beta-ol => ergosterol + NADP(+) | endoplasmic reticulum | - | ERG4 | -
acyl-CoA:sterol acyltransferase | ergosterol + oleoyl-CoA <=> ergosteryl oleate + CoA | endoplasmic reticulum | - | ARE2 or ARE1 | -
isa ergosterol ester | ergosteryl oleate => ergosterol ester | endoplasmic reticulum | - | - | -
acyl-CoA:sterol acyltransferase | ergosterol + palmitoleoyl-CoA <=> ergosteryl palmitoleate + CoA | endoplasmic reticulum | - | ARE2 or ARE1 | -
isa ergosterol ester | ergosteryl palmitoleate => 0.956522 ergosterol ester | endoplasmic reticulum | - | - | -
microsomal beta-keto-reductase | (S)-3-hydroxytetradecanoyl-CoA + NADP(+) => H+ + NADPH + 3-oxotetradecanoyl-CoA | endoplasmic reticulum | - | IFA38 | -
isa acyl-CoA | 3-oxotetradecanoyl-CoA => 0.744681 acyl-CoA | endoplasmic reticulum | - | - | -
microsomal beta-keto-reductase | NADP(+) + (S)-3-hydroxypalmitoyl-CoA => H+ + 3-oxopalmitoyl-CoA + NADPH | endoplasmic reticulum | - | IFA38 | -
isa acyl-CoA | 3-oxopalmitoyl-CoA => 0.787234 acyl-CoA | endoplasmic reticulum | - | - | -
microsomal beta-keto-reductase | NADP(+) + 3-hydroxyoctadecanoyl-CoA => 3-oxooctadecanoyl-CoA + H+ + NADPH | endoplasmic reticulum | - | IFA38 | -
isa acyl-CoA | 3-oxooctadecanoyl-CoA => 0.829787 acyl-CoA | endoplasmic reticulum | - | - | -
microsomal beta-keto-reductase | H+ + NADPH + 3-oxotetracosanoyl-CoA <=> NADP(+) + 3-hydroxytetracosanoyl-CoA | endoplasmic reticulum | - | IFA38 | -
microsomal beta-keto-reductase | (S)-3-hydroxyhexacosanoyl-CoA + NADP(+) => H+ + 3-oxohexacosanoyl-CoA + NADPH | endoplasmic reticulum | - | IFA38 | -
isa acyl-CoA | 3-oxohexacosanoyl-CoA => acyl-CoA | endoplasmic reticulum | - | - | -
microsomal beta-keto-reductase | H+ + NADPH + 3-oxoicosanoyl-CoA <=> NADP(+) + 3-hydroxyicosanoyl-CoA | endoplasmic reticulum | - | IFA38 | -
microsomal beta-keto-reductase | H+ + 3-oxodocosanoyl-CoA + NADPH <=> NADP(+) + 3-hydroxydocosanoyl-CoA | endoplasmic reticulum | - | IFA38 | -
isa acyl-CoA | palmitoleoyl-CoA => 0.787234 acyl-CoA | endoplasmic reticulum | - | - | -
IPS phospholipase C | H2O + inositol phosphomannosylinositol phosphoceramide D (C24) => ceramide-4 (C24) + mannose-(1D-myo-inositol 1-phosphate)2 | mitochondrion | - | ISC1 | -
IPS phospholipase C | H2O + inositol phosphomannosylinositol phosphoceramide C (C26) => mannose-(1D-myo-inositol 1-phosphate)2 + ceramide-3 (C26) | mitochondrion | - | ISC1 | -
IPS phospholipase C | inositol phosphomannosylinositol phosphoceramide C (C24) + H2O => mannose-(1D-myo-inositol 1-phosphate)2 + ceramide-3 (C24) | mitochondrion | - | ISC1 | -
IPS phospholipase C | H2O + inositol phosphomannosylinositol phosphoceramide B (C26) => mannose-(1D-myo-inositol 1-phosphate)2 + ceramide-2 (C26) | mitochondrion | - | ISC1 | -
IPS phospholipase C | H2O + inositol-P-ceramide B' (C24) => 1D-myo-inositol 1-phosphate + ceramide-2' (C24) | endoplasmic reticulum | - | ISC1 | -
IPS phospholipase C | H2O + inositol-P-ceramide A (C26) => ceramide-1 (C26) + 1D-myo-inositol 1-phosphate | endoplasmic reticulum | - | ISC1 | -
ceramide-1 hydroxylase (26C) | H+ + ceramide-1 (C26) + oxygen + NADPH => NADP(+) + ceramide-2' (C26) + H2O | endoplasmic reticulum | - | SCS7 | -
ceramide-1 hydroxylase (26C) | H+ + ceramide-1 (C26) + oxygen + NADPH => NADP(+) + H2O + ceramide-2 (C26) | endoplasmic reticulum | - | SUR2 | -
ceramide-3 synthase (26C) | H+ + oxygen + NADPH + ceramide-2 (C26) => NADP(+) + H2O + ceramide-3 (C26) | endoplasmic reticulum | - | SCS7 | -
ceramide-4 synthase (26C) | H+ + oxygen + NADPH + ceramide-3 (C26) => NADP(+) + ceramide-4 (C26) + H2O | endoplasmic reticulum | - | SCS7 | -
dihydroceramidase | ceramide-2 (C26) => phytosphingosine + cerotic acid | endoplasmic reticulum | - | YDC1 | -
dihydroceramidase | sphinganine + cerotic acid <=> ceramide-1 (C26) | endoplasmic reticulum | - | YDC1 | -
phytoceramidase | phytosphingosine + cerotic acid => ceramide-2 (C26) | endoplasmic reticulum | - | DIT2 | -
ceramide-2 synthase (26C) | hexacosanoyl-CoA + phytosphingosine => H+ + CoA + ceramide-2 (C26) | endoplasmic reticulum | - | (LAC1 and LIP1) or (LAG1 and LIP1) | -
ceramide-2 synthase (24C) | phytosphingosine + tetracosanoyl-CoA => H+ + ceramide-2 (C24) + CoA | endoplasmic reticulum | - | (LAC1 and LIP1) or (LAG1 and LIP1) | -
ceramide-3 synthase (24C) | H+ + ceramide-2 (C24) + oxygen + NADPH => NADP(+) + H2O + ceramide-3 (C24) | endoplasmic reticulum | - | SCS7 | -
ceramide-4 synthase (24C) | H+ + oxygen + ceramide-3 (C24) + NADPH => NADP(+) + ceramide-4 (C24) + H2O | endoplasmic reticulum | - | SCS7 | -
dihydroceramidase | ceramide-2 (C24) => lignoceric acid + phytosphingosine | endoplasmic reticulum | - | YDC1 | -
isa fatty acid | lignoceric acid => 0.923077 fatty acid | endoplasmic reticulum | - | - | -
dihydroceramidase | sphinganine + lignoceric acid <=> ceramide-1 (C24) | endoplasmic reticulum | - | YDC1 | -
ceramide-1 hydroxylase (24C) | H+ + oxygen + ceramide-1 (C24) + NADPH => NADP(+) + H2O + ceramide-2' (C24) | endoplasmic reticulum | - | SCS7 | -
ceramide-1 hydroxylase (24C) | H+ + oxygen + ceramide-1 (C24) + NADPH => NADP(+) + H2O + ceramide-2 (C24) | endoplasmic reticulum | - | SUR2 | -
phytoceramidase | lignoceric acid + phytosphingosine => ceramide-2 (C24) | endoplasmic reticulum | - | YPC1 | -
sphingolipid long chain base kinase (phytosphingosine) | ATP + phytosphingosine => H+ + phytosphingosine 1-phosphate + ADP | endoplasmic reticulum | - | LCB4 or LCB5 | -
sphingoid base-phosphate phosphatase (phytosphingosine 1-phosphate) | H2O + phytosphingosine 1-phosphate => phosphate + phytosphingosine | endoplasmic reticulum | - | YSR3 or LCB3 | -
Phytosphingosine phosphate lyase | phytosphingosine 1-phosphate => O-phosphoethanolamine + 2-hydroxyhexadecanal | endoplasmic reticulum | - | DPL1 | -
IPS phospholipase C | inositol-P-ceramide A (C24) + H2O => ceramide-1 (C24) + 1D-myo-inositol 1-phosphate | endoplasmic reticulum | - | ISC1 | -
IPS phospholipase C | H2O + inositol phosphomannosylinositol phosphoceramide D (C26) => ceramide-4 (C26) + mannose-(1D-myo-inositol 1-phosphate)2 | mitochondrion | - | ISC1 | -
IPS phospholipase C | H2O + inositol-P-ceramide B' (C26) => ceramide-2' (C26) + 1D-myo-inositol 1-phosphate | endoplasmic reticulum | - | ISC1 | -
IPS phospholipase C | H2O + inositol phosphomannosylinositol phosphoceramide B (C24) => ceramide-2 (C24) + mannose-(1D-myo-inositol 1-phosphate)2 | mitochondrion | - | ISC1 | -
IPS phospholipase C | H2O + inositol-P-ceramide C (C26) => 1D-myo-inositol 1-phosphate + ceramide-3 (C26) | endoplasmic reticulum | - | ISC1 | -
IPS phospholipase C | inositol-P-ceramide C (C24) + H2O => ceramide-3 (C24) + 1D-myo-inositol 1-phosphate | endoplasmic reticulum | - | ISC1 | -
IPS phospholipase C | inositol-P-ceramide D (C26) + H2O => ceramide-4 (C26) + 1D-myo-inositol 1-phosphate | endoplasmic reticulum | - | ISC1 | -
IPS phospholipase C | H2O + inositol-P-ceramide D (C24) => ceramide-4 (C24) + 1D-myo-inositol 1-phosphate | endoplasmic reticulum | - | ISC1 | -
IPS phospholipase C | inositol-P-ceramide B (C24) + H2O => ceramide-2 (C24) + 1D-myo-inositol 1-phosphate | endoplasmic reticulum | - | ISC1 | -
IPS phospholipase C | H2O + inositol-P-ceramide B (C26) => 1D-myo-inositol 1-phosphate + ceramide-2 (C26) | endoplasmic reticulum | - | ISC1 | -
itaconate-CoA ligase (ADP-forming) | CoA + ATP + itaconate <=> itaconyl-CoA + ADP + phosphate | mitochondrion | - | LSC2 and LSC1 | -
isoleucyl-tRNA synthetase | ATP + tRNA(Ile), mitchondrial + L-isoleucine => AMP + Ile-tRNA(Ile) + diphosphate | mitochondrion | - | ISM1 | -
catalase | 2 hydrogen peroxide => 2 H2O + oxygen | cytoplasm | - | CTT1 | -
CDP-diacylglycerol synthase | CTP + phosphatidate + H+ => CDP-diacylglycerol + diphosphate | mitochondrion | - | CDS1 | -
cardiolipin synthase | phosphatidylglycerol + CDP-diacylglycerol => CMP + cardiolipin | mitochondrion | - | CRD1 | -
phosphatidylglycerolphosphate synthase | CMP + 3-(3-sn-phosphatidyl)-sn-glycerol 1-phosphate <=> glycerol 3-phosphate + CDP-diacylglycerol | mitochondrion | - | PGS1 | -
phosphatidylinositol synthase | myo-inositol + CDP-diacylglycerol => CMP + 1-phosphatidyl-1D-myo-inositol + 2 H+ | mitochondrion | - | PIS1 | -
phosphatidylinositol phosphate phosphatase | H2O + 1-phosphatidyl-1D-myo-inositol 3-phosphate <=> 1-phosphatidyl-1D-myo-inositol + 2 H+ + phosphate | mitochondrion | - | SAC1 | -
phosphatidylinositol phosphate phosphatase | 1-phosphatidyl-1D-myo-inositol 4-phosphate + H2O <=> 1-phosphatidyl-1D-myo-inositol + 2 H+ + phosphate | mitochondrion | - | SAC1 | -
phosphatidylserine synthase | CDP-diacylglycerol + L-serine <=> CMP + phosphatidyl-L-serine + 2 H+ | mitochondrion | - | CHO1 | -
phosphatidylserine decarboxylase | phosphatidyl-L-serine => phosphatidylethanolamine + CO2 | mitochondrion | - | PSD1 | -
phosphatidylethanolamine methyltransferase | S-adenosyl-L-methionine + phosphatidylethanolamine => S-adenosyl-L-homocysteine + phosphatidyl-N-methylethanolamine + H+ | mitochondrion | - | OPI3 | -
phospholipid methyltransferase | S-adenosyl-L-methionine + phosphatidyl-N-methylethanolamine => phosphatidyl-N,N-dimethylethanolamine + S-adenosyl-L-homocysteine + H+ | mitochondrion | - | OPI3 | -
phospholipid methyltransferase | S-adenosyl-L-methionine + phosphatidyl-N,N-dimethylethanolamine => S-adenosyl-L-homocysteine + phosphatidylcholine | mitochondrion | - | OPI3 | -
phosphatidyl glycerol phospholipase C | H2O + phosphatidylglycerol <=> glycerol 3-phosphate + diglyceride | mitochondrion | - | PGC1 | -
glycerol-3-phosphate dehydrogenase (fad) | FAD + glycerol 3-phosphate => dihydroxyacetone phosphate + FADH2 | mitochondrion | - | GUT2 | -
glycerol-3-phosphate dehydrogenase (NAD) | NADH + dihydroxyacetone phosphate + H+ => NAD + glycerol 3-phosphate | mitochondrion | - | GPD2 | -
catalase | 2 hydrogen peroxide => 2 H2O + oxygen | peroxisome | - | CTA1 | -
isocitrate lyase | isocitrate => succinate + glyoxylate | cytoplasm | - | ICL1 | -
isa acyl-CoA | tetracosanoyl-CoA => 0.957447 acyl-CoA | endoplasmic reticulum | - | - | -
Aminobutyraldehyde dehydrogenase | 4-aminobutanal + H2O + NAD => NADH + gamma-aminobutyrate + 2 H+ | mitochondrion | - | ALD4 | -
isa fatty acid | gamma-aminobutyrate => 0.153846 fatty acid | mitochondrion | - | - | -
arabinose reductase | H+ + NADPH + L-arabinose => NADP(+) + L-arabinitol | cytoplasm | - | GRE3 | -
IPS phospholipase C | H2O + inositol phosphomannosylinositol phosphoceramide A (C26) => ceramide-1 (C26) + mannose-(1D-myo-inositol 1-phosphate)2 | endoplasmic reticulum | - | ISC1 | -
IPS phospholipase C | H2O + inositol phosphomannosylinositol phosphoceramide B' (C24) => mannose-(1D-myo-inositol 1-phosphate)2 + ceramide-2' (C24) | endoplasmic reticulum | - | ISC1 | -
IPS phospholipase C | H2O + mannosylinositol phosphorylceramide D (C26) => ceramide-4 (C26) + mannose-1D-myo-inositol 1-phosphate | endoplasmic reticulum | - | ISC1 | -
IPS phospholipase C | inositol phosphomannosylinositol phosphoceramide A (C24) + H2O => ceramide-1 (C24) + mannose-(1D-myo-inositol 1-phosphate)2 | endoplasmic reticulum | - | ISC1 | -
IPS phospholipase C | H2O + inositol phosphomannosylinositol phosphoceramide B' (C26) => ceramide-2' (C26) + mannose-(1D-myo-inositol 1-phosphate)2 | endoplasmic reticulum | - | ISC1 | -
IPS phospholipase C | H2O + mannosylinositol phosphorylceramide B (C24) => ceramide-2 (C24) + mannose-1D-myo-inositol 1-phosphate | endoplasmic reticulum | - | ISC1 | -
IPS phospholipase C | mannosylinositol phosphorylceramide C (C26) + H2O => mannose-1D-myo-inositol 1-phosphate + ceramide-3 (C26) | endoplasmic reticulum | - | ISC1 | -
IPS phospholipase C | H2O + mannosylinositol phosphorylceramide D (C24) => ceramide-4 (C24) + mannose-1D-myo-inositol 1-phosphate | endoplasmic reticulum | - | ISC1 | -
IPS phospholipase C | H2O + mannosylinositol phosphorylceramide B (C26) => mannose-1D-myo-inositol 1-phosphate + ceramide-2 (C26) | endoplasmic reticulum | - | ISC1 | -
IPS phospholipase C | H2O + mannosylinositol phosphorylceramide C (C24) => ceramide-3 (C24) + mannose-1D-myo-inositol 1-phosphate | endoplasmic reticulum | - | ISC1 | -
isa acyl-CoA | oleoyl-CoA => 0.829787 acyl-CoA | endoplasmic reticulum | - | - | -
isa acyl-CoA | palmitoyl-CoA => 0.787234 acyl-CoA | endoplasmic reticulum | - | - | -
Aspartyl-tRNA synthetase | ATP + tRNA(Asp), mitchondrial + L-aspartate => Asp-tRNA(Asp) + AMP + diphosphate | mitochondrion | - | MSD1 | -
ATP adenylyltransferase | ATP + H+ + ADP => P(1),P(4)-bis(5'-adenosyl) tetraphosphate + phosphate | cytoplasm | - | APA2 | -
Ap4A hydrolase | P(1),P(4)-bis(5'-adenosyl) tetraphosphate + H2O <=> 2 H+ + 2 ADP | cytoplasm | - | HNT2 | -
IPS phospholipase C | H2O + inositol-P-ceramide A (C24) => ceramide-1 (C24) + 1D-myo-inositol 3-phosphate | mitochondrion | - | ISC1 | -
IPS phospholipase C | H2O + inositol-P-ceramide A (C26) => ceramide-1 (C26) + 1D-myo-inositol 3-phosphate | mitochondrion | - | ISC1 | -
IPS phospholipase C | H2O + inositol-P-ceramide B' (C24) => ceramide-2' (C24) + 1D-myo-inositol 3-phosphate | mitochondrion | - | ISC1 | -
IPS phospholipase C | inositol-P-ceramide B' (C26) + H2O => ceramide-2' (C26) + 1D-myo-inositol 3-phosphate | mitochondrion | - | ISC1 | -
IPS phospholipase C | H2O + inositol phosphomannosylinositol phosphoceramide C (C24) => ceramide-3 (C24) + mannose-(1D-myo-inositol 1-phosphate)2 | endoplasmic reticulum | - | ISC1 | -
IPS phospholipase C | inositol phosphomannosylinositol phosphoceramide C (C26) + H2O => mannose-(1D-myo-inositol 1-phosphate)2 + ceramide-3 (C26) | endoplasmic reticulum | - | ISC1 | -
IPS phospholipase C | H2O + inositol phosphomannosylinositol phosphoceramide D (C24) => ceramide-4 (C24) + mannose-(1D-myo-inositol 1-phosphate)2 | endoplasmic reticulum | - | ISC1 | -
IPS phospholipase C | H2O + inositol phosphomannosylinositol phosphoceramide D (C26) => ceramide-4 (C26) + mannose-(1D-myo-inositol 1-phosphate)2 | endoplasmic reticulum | - | ISC1 | -
IPS phospholipase C | H2O + inositol phosphomannosylinositol phosphoceramide B (C24) => ceramide-2 (C24) + mannose-(1D-myo-inositol 1-phosphate)2 | endoplasmic reticulum | - | ISC1 | -
IPS phospholipase C | inositol phosphomannosylinositol phosphoceramide B (C26) + H2O => mannose-(1D-myo-inositol 1-phosphate)2 + ceramide-2 (C26) | endoplasmic reticulum | - | ISC1 | -
ATP adenylyltransferase | H+ + GDP + GTP => phosphate + P(1),P(4)-bis(5'-guanosyl) tetraphosphate | cytoplasm | - | APA1 | -
ATP adenylyltransferase | H+ + GTP + ADP => phosphate + P1-(5'-adenosyl),P4-(5'-guanosyl) tetraphosphate | cytoplasm | - | APA1 | -
arginyl-tRNA synthetase | tRNA(Arg), mitchondrial + ATP + L-arginine => AMP + Arg-tRNA(Arg) + diphosphate | mitochondrion | - | MSR1 | -
IPS phospholipase C | H2O + mannosylinositol phosphorylceramide B' (C26) => mannose-1D-myo-inositol 1-phosphate + ceramide-2' (C26) | mitochondrion | - | ISC1 | -
IPS phospholipase C | H2O + mannosylinositol phosphorylceramide A (C26) => ceramide-1 (C26) + mannose-1D-myo-inositol 1-phosphate | mitochondrion | - | ISC1 | -
IPS phospholipase C | H2O + mannosylinositol phosphorylceramide B' (C24) => ceramide-2' (C24) + mannose-1D-myo-inositol 1-phosphate | mitochondrion | - | ISC1 | -
IPS phospholipase C | inositol-P-ceramide D (C26) + H2O => ceramide-4 (C26) + 1D-myo-inositol 3-phosphate | mitochondrion | - | ISC1 | -
IPS phospholipase C | mannosylinositol phosphorylceramide A (C24) + H2O => ceramide-1 (C24) + mannose-1D-myo-inositol 1-phosphate | mitochondrion | - | ISC1 | -
IPS phospholipase C | H2O + inositol-P-ceramide C (C26) => ceramide-3 (C26) + 1D-myo-inositol 3-phosphate | mitochondrion | - | ISC1 | -
IPS phospholipase C | inositol-P-ceramide D (C24) + H2O => ceramide-4 (C24) + 1D-myo-inositol 3-phosphate | mitochondrion | - | ISC1 | -
IPS phospholipase C | H2O + inositol-P-ceramide B (C26) => ceramide-2 (C26) + 1D-myo-inositol 3-phosphate | mitochondrion | - | ISC1 | -
IPS phospholipase C | H2O + inositol-P-ceramide C (C24) => ceramide-3 (C24) + 1D-myo-inositol 3-phosphate | mitochondrion | - | ISC1 | -
IPS phospholipase C | inositol-P-ceramide B (C24) + H2O => ceramide-2 (C24) + 1D-myo-inositol 3-phosphate | mitochondrion | - | ISC1 | -
asparaginyl-tRNA synthetase, miotchondrial | L-asparagine + ATP + tRNA(Asn), mitchondrial => AMP + diphosphate + Asn-tRNA(Asn) | mitochondrion | - | SLM5 | -
L-allo-threonine aldolase | L-allothreonine => L-glycine + acetaldehyde | cytoplasm | - | GLY1 | -
L-asparaginase | L-asparagine + H2O => L-aspartate + ammonium | extracellular | - | ((ASP3-4 or ASP3-1) or ASP3-3) or ASP3-2 | -
L-hydroxyproline reductase (NADP) | 2 H+ + NADPH + 1-pyrroline-3-hydroxy-5-carboxylic acid => NADP(+) + L-proline | cytoplasm | - | PRO3 | -
L-threonine deaminase | L-threonine => ammonium + 2-oxobutanoate | mitochondrion | - | ILV1 | -
L-sorbitol dehydrogenase (L-sorbose-producing) | L-glucitol + NAD => NADH + H+ + L-sorbose | cytoplasm | - | SOR1 | -
lanosterol synthase | (S)-2,3-epoxysqualene => lanosterol | cytoplasm | - | ERG7 | -
cytochrome P450 lanosterol 14-alpha-demethylase (NADP) | 2 H+ + 3 NADPH + 3 oxygen + lanosterol => 3 NADP(+) + 4,4-dimethyl-5alpha-cholesta-8,14,24-trien-3beta-ol + 4 H2O + formate | cytoplasm | - | NCP1 and ERG11 | -
C-14 sterol reductase | 4,4-dimethyl-5alpha-cholesta-8,14,24-trien-3beta-ol + H+ + NADPH => NADP(+) + 14-demethyllanosterol | cytoplasm | - | ERG24 | -
C-4 sterol methyl oxidase (4,4-dimethylzymosterol) | 3 H+ + 14-demethyllanosterol + 3 NADPH + 3 oxygen => 3 NADP(+) + 4beta-methylzymosterol-4alpha-carboxylic acid + 4 H2O | cytoplasm | - | ERG25 | -
C-3 sterol dehydrogenase (4-methylzymosterol) | 4beta-methylzymosterol-4alpha-carboxylic acid + NAD => 3-dehydro-4-methylzymosterol + NADH + CO2 + H+ | cytoplasm | - | ERG26 | -
C-3 sterol keto reductase (4-methylzymosterol) | 3-dehydro-4-methylzymosterol + H+ + NADPH => NADP(+) + 4alpha-methylzymosterol | cytoplasm | - | ERG27 | -
C-4 methyl sterol oxidase | 4alpha-methylzymosterol + H+ + NADPH + oxygen => NADP(+) + zymosterol intermediate 1a + H2O | cytoplasm | - | ERG25 | -
C-4 methyl sterol oxidase | zymosterol intermediate 1a + H+ + NADPH + oxygen => NADP(+) + zymosterol intermediate 1b + 2 H2O | cytoplasm | - | ERG25 | -
C-4 methyl sterol oxidase | H+ + zymosterol intermediate 1b + NADPH + oxygen => NADP(+) + H2O + zymosterol intermediate 1c | cytoplasm | - | ERG25 | -
cytidylate kinase (CMP) | ATP + CMP => CDP + ADP | cytoplasm | - | - | -
ATP deamination | ATP + H+ + H2O => ammonium + ITP | cytoplasm | - | - | -
nucleoside triphosphatase | ITP + H2O => IDP + phosphate + H+ | cytoplasm | - | YND1 | -